Reactions with no subsystem in an organism or community that the file does not name (part 4 of 106)
Subsystem of modelKMX_Inulinase (edkerk/pcSecYeastSpecies), a genome-scale metabolic model of an organism or community that the file does not name. It holds 17131 reactions and 738 genes.

658. Dolichyl-diphosphooligosaccharide:protein-L-asparagine oligopolysaccharidotransferase
   H+ + dolichyl diphosphate + glycoprotein with the oligosaccharide chain attached by N-glycosyl linkage to protein L-asparagine → protein asparagine + dolichyl diphosphooligosaccharide  (cytoplasm)
   Genes: KLMA_20114

659. Dolichyl-diphosphooligosaccharide:protein-L-asparagine oligopolysaccharidotransferase
   protein asparagine + dolichyl diphosphooligosaccharide → H+ + dolichyl diphosphate + glycoprotein with the oligosaccharide chain attached by N-glycosyl linkage to protein L-asparagine  (cytoplasm)
   Genes: KLMA_80229

660. Dolichyl-diphosphooligosaccharide:protein-L-asparagine oligopolysaccharidotransferase
   H+ + dolichyl diphosphate + glycoprotein with the oligosaccharide chain attached by N-glycosyl linkage to protein L-asparagine → protein asparagine + dolichyl diphosphooligosaccharide  (cytoplasm)
   Genes: KLMA_80229

661. Dolichyl-diphosphooligosaccharide:protein-L-asparagine oligopolysaccharidotransferase
   protein asparagine + dolichyl diphosphooligosaccharide → H+ + dolichyl diphosphate + glycoprotein with the oligosaccharide chain attached by N-glycosyl linkage to protein L-asparagine  (cytoplasm)
   Genes: KLMA_80204

662. Dolichyl-diphosphooligosaccharide:protein-L-asparagine oligopolysaccharidotransferase
   H+ + dolichyl diphosphate + glycoprotein with the oligosaccharide chain attached by N-glycosyl linkage to protein L-asparagine → protein asparagine + dolichyl diphosphooligosaccharide  (cytoplasm)
   Genes: KLMA_80204

663. Dolichyl-diphosphooligosaccharide:protein-L-asparagine oligopolysaccharidotransferase
   protein asparagine + dolichyl diphosphooligosaccharide → H+ + dolichyl diphosphate + glycoprotein with the oligosaccharide chain attached by N-glycosyl linkage to protein L-asparagine  (cytoplasm)
   Genes: KLMA_40592

664. Dolichyl-diphosphooligosaccharide:protein-L-asparagine oligopolysaccharidotransferase
   H+ + dolichyl diphosphate + glycoprotein with the oligosaccharide chain attached by N-glycosyl linkage to protein L-asparagine → protein asparagine + dolichyl diphosphooligosaccharide  (cytoplasm)
   Genes: KLMA_40592

665. Dolichyl-diphosphooligosaccharide:protein-L-asparagine oligopolysaccharidotransferase
   protein asparagine + dolichyl diphosphooligosaccharide → H+ + dolichyl diphosphate + glycoprotein with the oligosaccharide chain attached by N-glycosyl linkage to protein L-asparagine  (cytoplasm)
   Genes: KLMA_30378

666. Dolichyl-diphosphooligosaccharide:protein-L-asparagine oligopolysaccharidotransferase
   H+ + dolichyl diphosphate + glycoprotein with the oligosaccharide chain attached by N-glycosyl linkage to protein L-asparagine → protein asparagine + dolichyl diphosphooligosaccharide  (cytoplasm)
   Genes: KLMA_30378

667. Dolichyl-diphosphooligosaccharide:protein-L-asparagine oligopolysaccharidotransferase
   protein asparagine + dolichyl diphosphooligosaccharide → H+ + dolichyl diphosphate + glycoprotein with the oligosaccharide chain attached by N-glycosyl linkage to protein L-asparagine  (cytoplasm)
   Genes: KLMA_50390

668. Dolichyl-diphosphooligosaccharide:protein-L-asparagine oligopolysaccharidotransferase
   H+ + dolichyl diphosphate + glycoprotein with the oligosaccharide chain attached by N-glycosyl linkage to protein L-asparagine → protein asparagine + dolichyl diphosphooligosaccharide  (cytoplasm)
   Genes: KLMA_50390

669. G10599[c]+G10618[c]<=>G00008[c]+G10622[c]
   G10622 + G00008 → G10618 + G10599  (cytoplasm)
   Genes: KLMA_60055

670. G00009[c]+H2O[c]<=>D-glucose[c]+G00171[c]
   H2O + G00009 → D-glucose + G00171  (cytoplasm)
   Genes: KLMA_20048

671. G00009[c]+H2O[c]<=>D-glucose[c]+G00171[c]
   D-glucose + G00171 → H2O + G00009  (cytoplasm)
   Genes: KLMA_20048

672. G00010[c]+H2O[c]<=>D-glucose[c]+G00011[c]
   D-glucose + G00011 → H2O + G00010  (cytoplasm)
   Genes: KLMA_20272

673. G00010[c]+H2O[c]<=>D-glucose[c]+G00011[c]
   H2O + G00010 → D-glucose + G00011  (cytoplasm)
   Genes: KLMA_20272

674. ATP:D-glucose 6-phosphotransferase
   H+ + ATP + D-glucose → ADP + D-glucose 6-phosphate  (cytoplasm)
   Genes: KLMA_10051

675. 1D-myo-inositol-3-phosphate lyase (isomerizing)
   D-glucose 6-phosphate → 2 H+ + 1D-myo-inositol 3-phosphate  (cytoplasm)
   Genes: KLMA_50488

676. 1D-myo-inositol-3-phosphate lyase (isomerizing)
   2 H+ + 1D-myo-inositol 3-phosphate → D-glucose 6-phosphate  (cytoplasm)
   Genes: KLMA_50488

677. alpha-D-glucose 1,6-phosphomutase
   D-glucose 6-phosphate → 2 H+ + D-glucose 1-phosphate  (cytoplasm)
   Genes: KLMA_30099

678. alpha-D-Glucose 1-phosphate 1,6-phosphomutase
   D-glucose 1-phosphate → alpha-D-glucose 6-phosphate  (cytoplasm)
   Genes: KLMA_80051

679. alpha-D-Glucose 6-phosphate ketol-isomerase
   alpha-D-glucose 6-phosphate → beta-D-glucose 6-phosphate  (cytoplasm)
   Genes: KLMA_30562

680. alpha-D-Glucose 6-phosphate ketol-isomerase
   beta-D-glucose 6-phosphate → alpha-D-glucose 6-phosphate  (cytoplasm)
   Genes: KLMA_30562

681. alpha-D-Glucose 6-phosphate ketol-isomerase
   alpha-D-glucose 6-phosphate → beta-D-glucose 6-phosphate  (cytoplasm)
   Genes: KLMA_10763

682. alpha-D-Glucose 6-phosphate ketol-isomerase
   beta-D-glucose 6-phosphate → alpha-D-glucose 6-phosphate  (cytoplasm)
   Genes: KLMA_10763

683. alpha-D-Glucose 6-phosphate ketol-isomerase
   alpha-D-glucose 6-phosphate → beta-D-fructose 6-phosphate  (cytoplasm)
   Genes: KLMA_10763

684. alpha-D-Glucose 6-phosphate ketol-isomerase
   beta-D-fructose 6-phosphate → alpha-D-glucose 6-phosphate  (cytoplasm)
   Genes: KLMA_10763

685. UDPglucose:D-glucose-6-phosphate 1-alpha-D-glucosyltransferase
   alpha-D-glucose 6-phosphate + UDP-D-glucose → H+ + alpha,alpha-trehalose 6-phosphate + UDP  (cytoplasm)
   Genes: KLMA_80317

686. Trehalose-6-phosphate phosphohydrolase
   H2O + alpha,alpha-trehalose 6-phosphate → phosphate + trehalose  (cytoplasm)
   Genes: KLMA_20023

687. UDP-glucose:D-glucose-6-phosphate 1-alpha-D-glucosyltransferase
   3 H+ + alpha,alpha-trehalose 6-phosphate + UDP → UDP-D-glucose + D-glucose 6-phosphate  (cytoplasm)
   Genes: KLMA_80317

688. alpha-D-glucose 1,6-phosphomutase
   D-glucose 6-phosphate → 2 H+ + D-glucose 1-phosphate  (cytoplasm)
   Genes: KLMA_80051

689. UTP:alpha-D-glucose-1-phosphate uridylyltransferase
   H+ + D-glucose 1-phosphate + UTP → diphosphate + UDP-D-glucose  (cytoplasm)
   Genes: KLMA_60317

690. UDP-glucose 4-epimerase
   UDP-D-glucose → UDP-D-galactose  (cytoplasm)
   Genes: KLMA_20332

691. UDP-glucose 4-epimerase
   UDP-D-galactose → UDP-D-glucose  (cytoplasm)
   Genes: KLMA_20332

692. UDP-glucose:alpha-D-galactose-1-phosphate uridylyltransferase
   UDP-D-glucose + alpha-D-galactose 1-phosphate → D-glucose 1-phosphate + UDP-D-galactose  (cytoplasm)
   Genes: KLMA_20331

693. UDP-glucose:alpha-D-galactose-1-phosphate uridylyltransferase
   D-glucose 1-phosphate + UDP-D-galactose → UDP-D-glucose + alpha-D-galactose 1-phosphate  (cytoplasm)
   Genes: KLMA_20331

694. UDPglucose:D-glucose-6-phosphate 1-alpha-D-glucosyltransferase
   alpha-D-glucose 6-phosphate + UDP-D-glucose → H+ + alpha,alpha-trehalose 6-phosphate + UDP  (cytoplasm)
   Genes: KLMA_20023

695. UDPglucose:D-glucose-6-phosphate 1-alpha-D-glucosyltransferase
   alpha-D-glucose 6-phosphate + UDP-D-glucose → H+ + alpha,alpha-trehalose 6-phosphate + UDP  (cytoplasm)
   Genes: KLMA_20074

696. UDP-D-glucose[c] => amylose[c]+UDP[c]
   UDP-D-glucose → H+ + amylose + UDP  (cytoplasm)
   Genes: KLMA_30370

697. Dextrin 6-alpha-D-glucanohydrolase
   alpha-D-glucose + amylose → H2O + starch  (cytoplasm)
   Genes: KLMA_40472

698. Dextrin 6-alpha-D-glucanohydrolase
   H2O + starch → alpha-D-glucose + amylose  (cytoplasm)
   Genes: KLMA_40472

699. D-Glucose 1-epimerase
   alpha-D-glucose → beta-D-glucose  (cytoplasm)
   Genes: KLMA_20332

700. ATP:beta-D-glucose 6-phosphotransferase
   ATP + beta-D-glucose → H+ + ADP + beta-D-glucose 6-phosphate  (cytoplasm)
   Genes: KLMA_10051

701. beta-D-Glucose-6-phosphate:NADP+ 1-oxoreductase
   NADP(+) + beta-D-glucose 6-phosphate → H+ + NADPH + 6-O-phosphono-D-glucono-1,5-lactone  (cytoplasm)
   Genes: KLMA_50631

702. 6-Phospho-D-glucono-1,5-lactone lactonohydrolase
   H2O + 6-O-phosphono-D-glucono-1,5-lactone → H+ + 6-phospho-D-gluconate  (cytoplasm)
   Genes: KLMA_70192

703. 6-Phospho-D-glucono-1,5-lactone lactonohydrolase
   H2O + 6-O-phosphono-D-glucono-1,5-lactone → H+ + 6-phospho-D-gluconate  (cytoplasm)
   Genes: KLMA_10331

704. D-Glucose 1-epimerase
   beta-D-glucose → alpha-D-glucose  (cytoplasm)
   Genes: KLMA_20332

705. ATP:alpha-D-glucose 6-phosphotransferase
   ATP + alpha-D-glucose → H+ + ADP + alpha-D-glucose 6-phosphate  (cytoplasm)
   Genes: KLMA_60412

706. amylose[c]+phosphate[c]<=>D-glucose 1-phosphate[c]
   phosphate + amylose → D-glucose 1-phosphate  (cytoplasm)
   Genes: KLMA_20256

707. alpha-D-glucose 1,6-phosphomutase
   2 H+ + D-glucose 1-phosphate → D-glucose 6-phosphate  (cytoplasm)
   Genes: KLMA_30099

708. UDP-glucose:D-glucose-6-phosphate 1-alpha-D-glucosyltransferase
   UDP-D-glucose + D-glucose 6-phosphate → 3 H+ + alpha,alpha-trehalose 6-phosphate + UDP  (cytoplasm)
   Genes: KLMA_80317

709. alpha-D-glucose 1,6-phosphomutase
   2 H+ + D-glucose 1-phosphate → D-glucose 6-phosphate  (cytoplasm)
   Genes: KLMA_80051

710. amylose[c]+phosphate[c]<=>D-glucose 1-phosphate[c]
   D-glucose 1-phosphate → phosphate + amylose  (cytoplasm)
   Genes: KLMA_20256

711. UDP-D-glucose[c]<=>(1->3)-beta-D-glucan[c]+UDP[c]
   UDP-D-glucose → H+ + UDP + (1->3)-beta-D-glucan  (cytoplasm)
   Genes: KLMA_50197

712. (1->3)-beta-D-glucan[c]+H2O[c] => alpha-D-glucose[c]
   H2O + (1->3)-beta-D-glucan → alpha-D-glucose  (cytoplasm)
   Genes: KLMA_80185

713. (1->3)-beta-D-glucan[c]+H2O[c] => alpha-D-glucose[c]
   H2O + (1->3)-beta-D-glucan → alpha-D-glucose  (cytoplasm)
   Genes: KLMA_10234

714. (1->3)-beta-D-glucan[c]+H2O[c] => alpha-D-glucose[c]
   H2O + (1->3)-beta-D-glucan → alpha-D-glucose  (cytoplasm)
   Genes: KLMA_40105

715. UDP-D-glucose[c]<=>(1->3)-beta-D-glucan[c]+UDP[c]
   H+ + UDP + (1->3)-beta-D-glucan → UDP-D-glucose  (cytoplasm)
   Genes: KLMA_50197

716. UDP-D-glucose[c]<=>(1->3)-beta-D-glucan[c]+UDP[c]
   UDP-D-glucose → H+ + UDP + (1->3)-beta-D-glucan  (cytoplasm)
   Genes: KLMA_30497

717. UDP-D-glucose[c]<=>(1->3)-beta-D-glucan[c]+UDP[c]
   H+ + UDP + (1->3)-beta-D-glucan → UDP-D-glucose  (cytoplasm)
   Genes: KLMA_30497

718. UDP-D-glucose[c]<=>(1->3)-beta-D-glucan[c]+UDP[c]
   UDP-D-glucose → H+ + UDP + (1->3)-beta-D-glucan  (cytoplasm)
   Genes: KLMA_80197

719. UDP-D-glucose[c]<=>(1->3)-beta-D-glucan[c]+UDP[c]
   H+ + UDP + (1->3)-beta-D-glucan → UDP-D-glucose  (cytoplasm)
   Genes: KLMA_80197

720. UDP-glucose:N-acylsphingosine D-glucosyltransferase
   UDP-D-glucose + N-acylsphingosine → H+ + UDP + beta-D-glucosyl-(1<->1)-ceramide  (cytoplasm)
   Genes: KLMA_20600

721. UDP-glucose glucophosphohydrolase
   H2O + UDP-D-glucose → 2 H+ + D-glucose 1-phosphate + UMP  (cytoplasm)
   Genes: KLMA_10559

722. ATP:D-fructose-6-phosphate 1-phosphotransferase
   ATP + beta-D-fructose 6-phosphate → H+ + ADP + beta-D-fructose 1,6-bisphosphate  (cytoplasm)
   Genes: KLMA_60461 and KLMA_10341

723. beta-D-fructose-1,6-bisphosphate D-glyceraldehyde-3-phosphate-lyase (glycerone-phosphate-forming)
   beta-D-fructose 1,6-bisphosphate → D-glyceraldehyde 3-phosphate + dihydroxyacetone phosphate  (cytoplasm)
   Genes: KLMA_40388

724. D-glyceraldehyde-3-phosphate aldose-ketose-isomerase
   dihydroxyacetone phosphate → D-glyceraldehyde 3-phosphate  (cytoplasm)
   Genes: KLMA_40125

725. D-glyceraldehyde-3-phosphate aldose-ketose-isomerase
   D-glyceraldehyde 3-phosphate → dihydroxyacetone phosphate  (cytoplasm)
   Genes: KLMA_40125

726. beta-D-fructose-1,6-bisphosphate D-glyceraldehyde-3-phosphate-lyase (glycerone-phosphate-forming)
   D-glyceraldehyde 3-phosphate + dihydroxyacetone phosphate → beta-D-fructose 1,6-bisphosphate  (cytoplasm)
   Genes: KLMA_40388

727. beta-D-Fructose 1,6-bisphosphate 1-phosphohydrolase
   H2O + beta-D-fructose 1,6-bisphosphate → phosphate + beta-D-fructose 6-phosphate  (cytoplasm)
   Genes: KLMA_60452

728. sedoheptulose-7-phosphate:D-glyceraldehyde-3-phosphate glyceronetransferase
   beta-D-fructose 6-phosphate + D-erythrose 4-phosphate → D-glyceraldehyde 3-phosphate + sedoheptulose 7-phosphate  (cytoplasm)
   Genes: KLMA_30634

729. Sedoheptulose-7-phosphate:D-glyceraldehyde-3-phosphate glycolaldehyde transferase
   D-glyceraldehyde 3-phosphate + sedoheptulose 7-phosphate → D-ribose 5-phosphate + D-xylulose 5-phosphate  (cytoplasm)
   Genes: KLMA_80302

730. D-Ribulose-5-phosphate 3-epimerase
   D-xylulose 5-phosphate → D-ribulose 5-phosphate  (cytoplasm)
   Genes: KLMA_60024

731. D-Ribulose-5-phosphate 3-epimerase
   D-ribulose 5-phosphate → D-xylulose 5-phosphate  (cytoplasm)
   Genes: KLMA_60024

732. Sedoheptulose-7-phosphate:D-glyceraldehyde-3-phosphate glycolaldehyde transferase
   D-ribose 5-phosphate + D-xylulose 5-phosphate → D-glyceraldehyde 3-phosphate + sedoheptulose 7-phosphate  (cytoplasm)
   Genes: KLMA_80302

733. sedoheptulose-7-phosphate:D-glyceraldehyde-3-phosphate glyceronetransferase
   D-glyceraldehyde 3-phosphate + sedoheptulose 7-phosphate → beta-D-fructose 6-phosphate + D-erythrose 4-phosphate  (cytoplasm)
   Genes: KLMA_30634

734. beta-D-Fructose 6-phosphate:D-glyceraldehyde-3-phosphate glycolaldehyde transferase
   D-xylulose 5-phosphate + D-erythrose 4-phosphate → D-glyceraldehyde 3-phosphate + beta-D-fructose 6-phosphate  (cytoplasm)
   Genes: KLMA_80302

735. D-glyceraldehyde-3-phosphate:NAD+ oxidoreductase (phosphorylating)
   NAD + D-glyceraldehyde 3-phosphate + phosphate → H+ + NADH + 1,3-bisphospho-D-glycerate  (cytoplasm)
   Genes: KLMA_80059

736. D-glyceraldehyde-3-phosphate:NAD+ oxidoreductase (phosphorylating)
   H+ + NADH + 1,3-bisphospho-D-glycerate → NAD + D-glyceraldehyde 3-phosphate + phosphate  (cytoplasm)
   Genes: KLMA_80059

737. D-glyceraldehyde-3-phosphate:NAD+ oxidoreductase (phosphorylating)
   NAD + D-glyceraldehyde 3-phosphate + phosphate → H+ + NADH + 1,3-bisphospho-D-glycerate  (cytoplasm)
   Genes: KLMA_40218

738. D-glyceraldehyde-3-phosphate:NAD+ oxidoreductase (phosphorylating)
   H+ + NADH + 1,3-bisphospho-D-glycerate → NAD + D-glyceraldehyde 3-phosphate + phosphate  (cytoplasm)
   Genes: KLMA_40218

739. D-glyceraldehyde-3-phosphate:NAD+ oxidoreductase (phosphorylating)
   NAD + D-glyceraldehyde 3-phosphate + phosphate → H+ + NADH + 1,3-bisphospho-D-glycerate  (cytoplasm)
   Genes: KLMA_20296

740. D-glyceraldehyde-3-phosphate:NAD+ oxidoreductase (phosphorylating)
   H+ + NADH + 1,3-bisphospho-D-glycerate → NAD + D-glyceraldehyde 3-phosphate + phosphate  (cytoplasm)
   Genes: KLMA_20296

741. beta-D-Fructose 6-phosphate:D-glyceraldehyde-3-phosphate glycolaldehyde transferase
   D-glyceraldehyde 3-phosphate + beta-D-fructose 6-phosphate → D-xylulose 5-phosphate + D-erythrose 4-phosphate  (cytoplasm)
   Genes: KLMA_80302

742. D-Fructose 6-phosphate:D-glyceraldehyde-3-phosphate glycolaldehyde transferase
   D-xylulose 5-phosphate + D-erythrose 4-phosphate → D-glyceraldehyde 3-phosphate + D-fructose 6-phosphate  (cytoplasm)
   Genes: KLMA_80302

743. D-glucosamine-6-phosphate aminohydrolase (ketol isomerizing);
   H2O + alpha-D-glucosamine 6-phosphate ⇌ H+ + ammonium + D-fructose 6-phosphate  (cytoplasm)

744. D-Fructose 6-phosphate:D-glyceraldehyde-3-phosphate glycolaldehyde transferase
   D-glyceraldehyde 3-phosphate + D-fructose 6-phosphate → D-xylulose 5-phosphate + D-erythrose 4-phosphate  (cytoplasm)
   Genes: KLMA_80302

745. Sedoheptulose 1,7-bisphosphate D-glyceraldehyde-3-phosphate-lyase
   dihydroxyacetone phosphate + D-erythrose 4-phosphate → sedoheptulose 1,7-bisphosphate  (cytoplasm)
   Genes: KLMA_40388

746. Sedoheptulose 1,7-bisphosphate 1-phosphohydrolase
   H2O + sedoheptulose 1,7-bisphosphate → phosphate + sedoheptulose 7-phosphate  (cytoplasm)
   Genes: KLMA_60452

747. Sedoheptulose 1,7-bisphosphate 1-phosphohydrolase
   H2O + sedoheptulose 1,7-bisphosphate → phosphate + sedoheptulose 7-phosphate  (cytoplasm)
   Genes: KLMA_60019

748. Phosphoenolpyruvate:D-erythrose-4-phosphate C-(1-carboxyvinyl)transferase (phosphate hydrolysing, 2-carboxy-2-oxoethyl-forming)
   phosphoenolpyruvate + H2O + D-erythrose 4-phosphate → phosphate + 7-phospho-2-dehydro-3-deoxy-D-arabino-heptonic acid  (cytoplasm)
   Genes: KLMA_40107

749. 2-Dehydro-3-deoxy-D-arabino-heptonate 7-phosphate phosphate-lyase (cyclyzing)
   7-phospho-2-dehydro-3-deoxy-D-arabino-heptonic acid → phosphate + 3-dehydroquinate  (cytoplasm)
   Genes: KLMA_40161

750. 3-Dehydroquinate hydro-lyase
   3-dehydroquinate → H2O + 3-dehydroshikimate  (cytoplasm)
   Genes: KLMA_40161

751. Shikimate:NADP+ 3-oxidoreductase
   H+ + NADPH + 3-dehydroshikimate → NADP(+) + shikimate  (cytoplasm)
   Genes: KLMA_40161

752. Acetaldehyde:NADP+ oxidoreductase
   H2O + acetaldehyde + NADP(+) → 2 H+ + acetate + NADPH  (cytoplasm)
   Genes: KLMA_50012

753. Acetaldehyde:NADP+ oxidoreductase
   H2O + acetaldehyde + NADP(+) → 2 H+ + acetate + NADPH  (cytoplasm)
   Genes: KLMA_40404

754. Acetaldehyde:NADP+ oxidoreductase
   H2O + acetaldehyde + NADP(+) → 2 H+ + acetate + NADPH  (cytoplasm)
   Genes: KLMA_10742

755. Acetaldehyde:NADP+ oxidoreductase
   H2O + acetaldehyde + NADP(+) → 2 H+ + acetate + NADPH  (cytoplasm)
   Genes: KLMA_20672

756. Isocitrate:NADP+ oxidoreductase
   2 H+ + NADP(+) + isocitrate → NADPH + oxalosuccinate  (cytoplasm)
   Genes: KLMA_40470

757. oxalosuccinate carboxy-lyase (2-oxoglutarate-forming)
   oxalosuccinate → carbon dioxide + 2 H+ + 2-oxoglutarate  (cytoplasm)
   Genes: KLMA_40470

758. 2,5-dioxopentanoate:NADP+ 5-oxidoreductase
   2 H+ + NADPH + 2-oxoglutarate → H2O + NADP(+) + 2,5-dioxopentanoate  (cytoplasm)
   Genes: KLMA_50012

759. Isocitrate:NADP+ oxidoreductase
   2 H+ + NADP(+) + isocitrate → NADPH + oxalosuccinate  (cytoplasm)
   Genes: KLMA_30149

760. oxalosuccinate carboxy-lyase (2-oxoglutarate-forming)
   oxalosuccinate → carbon dioxide + 2 H+ + 2-oxoglutarate  (cytoplasm)
   Genes: KLMA_30149

761. 2,5-dioxopentanoate:NADP+ 5-oxidoreductase
   2 H+ + NADPH + 2-oxoglutarate → H2O + NADP(+) + 2,5-dioxopentanoate  (cytoplasm)
   Genes: KLMA_40404

762. 2,5-dioxopentanoate:NADP+ 5-oxidoreductase
   H2O + NADP(+) + 2,5-dioxopentanoate → 2 H+ + NADPH + 2-oxoglutarate  (cytoplasm)
   Genes: KLMA_20673

763. 2,5-dioxopentanoate:NADP+ 5-oxidoreductase
   2 H+ + NADPH + 2-oxoglutarate → H2O + NADP(+) + 2,5-dioxopentanoate  (cytoplasm)
   Genes: KLMA_10742

764. 2,5-dioxopentanoate:NADP+ 5-oxidoreductase
   H2O + NADP(+) + 2,5-dioxopentanoate → 2 H+ + NADPH + 2-oxoglutarate  (cytoplasm)
   Genes: KLMA_50012

765. 2,5-dioxopentanoate:NADP+ 5-oxidoreductase
   2 H+ + NADPH + 2-oxoglutarate → H2O + NADP(+) + 2,5-dioxopentanoate  (cytoplasm)
   Genes: KLMA_20672

766. 2,5-dioxopentanoate:NADP+ 5-oxidoreductase
   H2O + NADP(+) + 2,5-dioxopentanoate → 2 H+ + NADPH + 2-oxoglutarate  (cytoplasm)
   Genes: KLMA_40404

767. L-glutamate:NAD+ oxidoreductase (transaminating)
   H+ + NADH + 2-oxoglutarate + L-glutamine → NAD + 2 L-glutamate  (cytoplasm)
   Genes: KLMA_50304

768. L-Glutamate:ammonia ligase (ADP-forming)
   ATP + ammonium + L-glutamate → H+ + ADP + phosphate + L-glutamine  (cytoplasm)
   Genes: KLMA_70123

769. Xanthosine-5'-phosphate:L-glutamine amido-ligase (AMP-forming)
   ATP + H2O + L-glutamine + xanthosine-5-phosphate → 2 H+ + AMP + diphosphate + GMP + L-glutamate  (cytoplasm)
   Genes: KLMA_10317

770. ATP:GMP phosphotransferase
   ATP + GMP → ADP + GDP  (cytoplasm)
   Genes: KLMA_40571

771. Guanosine 5'-monophosphate phosphohydrolase
   H2O + GMP → phosphate + guanosine  (cytoplasm)
   Genes: KLMA_30643

772. guanosine:phosphate alpha-D-ribosyltransferase
   phosphate + guanosine → alpha-D-ribose 1-phosphate + guanine  (cytoplasm)
   Genes: KLMA_70249

773. Guanine aminohydrolase
   H+ + H2O + guanine → ammonium + 9H-xanthine  (cytoplasm)
   Genes: KLMA_50613

774. D-Ribose 1,5-phosphomutase
   alpha-D-ribose 1-phosphate → D-ribose 5-phosphate  (cytoplasm)
   Genes: KLMA_30099

775. ATP:D-ribose-5-phosphate diphosphotransferase
   ATP + D-ribose 5-phosphate → H+ + AMP + PRPP  (cytoplasm)
   Genes: KLMA_60320

776. 1-(5-phospho-D-ribosyl)-ATP:diphosphate phospho-alpha-D-ribosyl-transferase
   ATP + PRPP → diphosphate + 5-phosphoribosyl-ATP  (cytoplasm)
   Genes: KLMA_40338

777. Phosphoribosyl-ATP pyrophosphohydrolase
   H2O + 5-phosphoribosyl-ATP → H+ + diphosphate + 1-(5-phosphoribosyl)-5-AMP  (cytoplasm)
   Genes: KLMA_10065

778. 1-(5-phospho-D-ribosyl)-AMP 1,6-hydrolase
   H2O + 1-(5-phosphoribosyl)-5-AMP → 1-(5-phospho-D-ribosyl)-5-[(5-phospho-D-ribosylamino)methylideneamino]imidazole-4-carboxamide  (cytoplasm)
   Genes: KLMA_10065

779. 1-(5-phospho-D-ribosyl)-AMP 1,6-hydrolase
   1-(5-phospho-D-ribosyl)-5-[(5-phospho-D-ribosylamino)methylideneamino]imidazole-4-carboxamide → H2O + 1-(5-phosphoribosyl)-5-AMP  (cytoplasm)
   Genes: KLMA_10065

780. N-(5'-Phospho-D-ribosylformimino)-5-amino-1- (5''-phospho-D-ribosyl)-4-imidazolecarboxamide ketol-isomerase
   1-(5-phospho-D-ribosyl)-5-[(5-phospho-D-ribosylamino)methylideneamino]imidazole-4-carboxamide → 5-[(5-phospho-1-deoxy-D-ribulos-1-ylamino)methylideneamino]-1-(5-phospho-D-ribosyl)imidazole-4-carboxamide  (cytoplasm)
   Genes: KLMA_50477

781. 5-[(5-phospho-1-deoxy-D-ribulos-1-ylamino)methylideneamino]-1-(5-phospho-D-ribosyl)imidazole-4-carboxamide[c]+L-glutamine[c]<=>AICAR[c]+D-erythro-1-(imidazol-4-yl)glycerol 3-phosphate[c]+L-glutamate[c]
   L-glutamine + 5-[(5-phospho-1-deoxy-D-ribulos-1-ylamino)methylideneamino]-1-(5-phospho-D-ribosyl)imidazole-4-carboxamide → H+ + L-glutamate + AICAR + D-erythro-1-(imidazol-4-yl)glycerol 3-phosphate  (cytoplasm)
   Genes: KLMA_20413

782. 1-(5'-Phosphoribosyl)-5-amino-4-(N-succinocarboxamide)-imidazole AMP-lyase
   fumarate + AICAR → 5-phosphoribosyl-4-(N-succinocarboxamide)-5-aminoimidazole  (cytoplasm)
   Genes: KLMA_30075

783. 10-Formyltetrahydrofolate:5'-phosphoribosyl-5-amino-4-imidazolecarboxamide formyltransferase
   2 H+ + 10-formyl-THF + AICAR → THF + phosphoribosyl-formamido-carboxamide  (cytoplasm)
   Genes: KLMA_40081

784. IMP 1,2-hydrolase (decyclizing)
   phosphoribosyl-formamido-carboxamide → H2O + IMP  (cytoplasm)
   Genes: KLMA_40081

785. Inosine 5'-monophosphate phosphohydrolase
   H2O + IMP → phosphate + inosine  (cytoplasm)
   Genes: KLMA_30643

786. inosine:phosphate alpha-D-ribosyltransferase
   phosphate + inosine → alpha-D-ribose 1-phosphate + hypoxanthine  (cytoplasm)
   Genes: KLMA_70249

787. inosine:phosphate alpha-D-ribosyltransferase
   alpha-D-ribose 1-phosphate + hypoxanthine → phosphate + inosine  (cytoplasm)
   Genes: KLMA_70249

788. D-Ribose 1,5-phosphomutase
   alpha-D-ribose 1-phosphate → D-ribose 5-phosphate  (cytoplasm)
   Genes: KLMA_80051

789. ATP:D-ribose-5-phosphate diphosphotransferase
   ATP + D-ribose 5-phosphate → H+ + AMP + PRPP  (cytoplasm)
   Genes: KLMA_80361

790. N-(5-Phospho-D-ribosyl)anthranilate:pyrophosphate phosphoribosyl-transferase
   PRPP + anthranilate → diphosphate + N-(5-phospho-beta-D-ribosyl)anthranilate  (cytoplasm)
   Genes: KLMA_20454

791. N-(5-Phospho-beta-D-ribosyl)anthranilate ketol-isomerase
   N-(5-phospho-beta-D-ribosyl)anthranilate → 1-(2-carboxyphenylamino)-1-deoxy-D-ribulose 5-phosphate  (cytoplasm)
   Genes: KLMA_60130

792. 1-(2-Carboxyphenylamino)-1-deoxy-D-ribulose-5-phosphate carboxy-lyase(cyclizing)
   H+ + 1-(2-carboxyphenylamino)-1-deoxy-D-ribulose 5-phosphate → carbon dioxide + H2O + 1-C-(indol-3-yl)glycerol 3-phosphate  (cytoplasm)
   Genes: KLMA_30029

793. L-serine hydro-lyase [adding 1-C-(indol-3-yl)glycerol 3-phosphate; L-tryptophan and glyceraldehyde-3-phosphate-forming]
   L-serine + 1-C-(indol-3-yl)glycerol 3-phosphate → H2O + D-glyceraldehyde 3-phosphate + L-tryptophan  (cytoplasm)
   Genes: KLMA_20046

794. L-Tryptophan:2-oxoglutarate aminotransferase
   2-oxoglutarate + L-tryptophan → L-glutamate + indole-3-pyruvate  (cytoplasm)
   Genes: KLMA_20259

795. L-Tryptophan:2-oxoglutarate aminotransferase
   L-glutamate + indole-3-pyruvate → 2-oxoglutarate + L-tryptophan  (cytoplasm)
   Genes: KLMA_20259

796. L-Glutamate:NAD+ oxidoreductase (deaminating)
   H+ + NADH + 2-oxoglutarate + ammonium → H2O + NAD + L-glutamate  (cytoplasm)
   Genes: KLMA_20734

797. L-glutamate 1-carboxy-lyase (4-aminobutanoate-forming)
   H+ + L-glutamate → carbon dioxide + gamma-aminobutyrate  (cytoplasm)
   Genes: KLMA_30556

798. 4-aminobutanoate:2-oxoglutarate aminotransferase
   2-oxoglutarate + gamma-aminobutyrate → L-glutamate + succinic semialdehyde  (cytoplasm)
   Genes: KLMA_80395

799. L-Aspartate:2-oxoglutarate aminotransferase
   oxaloacetate + L-glutamate → 2-oxoglutarate + L-aspartate  (cytoplasm)
   Genes: KLMA_20153

800. L-Glutamate:NAD+ oxidoreductase (deaminating)
   H+ + NADH + 2-oxoglutarate + ammonium → H2O + NAD + L-glutamate  (cytoplasm)
   Genes: KLMA_50019

801. L-Aspartate:2-oxoglutarate aminotransferase
   oxaloacetate + L-glutamate → 2-oxoglutarate + L-aspartate  (cytoplasm)
   Genes: KLMA_40083

802. L-Aspartate:2-oxoglutarate aminotransferase
   2-oxoglutarate + L-aspartate → oxaloacetate + L-glutamate  (cytoplasm)
   Genes: KLMA_20153

803. 4-aminobutanoate:2-oxoglutarate aminotransferase
   L-glutamate + succinic semialdehyde → 2-oxoglutarate + gamma-aminobutyrate  (cytoplasm)
   Genes: KLMA_80395

804. L-Aspartate:2-oxoglutarate aminotransferase
   2-oxoglutarate + L-aspartate → oxaloacetate + L-glutamate  (cytoplasm)
   Genes: KLMA_40083

805. 4-aminobutanoate:2-oxoglutarate aminotransferase
   L-glutamate + succinic semialdehyde → 2-oxoglutarate + gamma-aminobutyrate  (cytoplasm)
   Genes: KLMA_50178

806. 4-aminobutanoate:2-oxoglutarate aminotransferase
   2-oxoglutarate + gamma-aminobutyrate → L-glutamate + succinic semialdehyde  (cytoplasm)
   Genes: KLMA_50178

807. 4-aminobutanoate:2-oxoglutarate aminotransferase
   L-glutamate + succinic semialdehyde → 2-oxoglutarate + gamma-aminobutyrate  (cytoplasm)
   Genes: KLMA_40198

808. 4-aminobutanoate:2-oxoglutarate aminotransferase
   2-oxoglutarate + gamma-aminobutyrate → L-glutamate + succinic semialdehyde  (cytoplasm)
   Genes: KLMA_40198

809. 3-Phosphoserine:2-oxoglutarate aminotransferase
   L-glutamate + 3-phospho-hydroxypyruvate → 2-oxoglutarate + 3-phospho-serine  (cytoplasm)
   Genes: KLMA_10220

810. Glycine:2-oxoglutarate aminotransferase
   2-oxoglutarate + L-glycine → glyoxylate + L-glutamate  (cytoplasm)
   Genes: KLMA_20304

811. acetyl-CoA:glyoxylate C-acetyltransferase (thioester-hydrolysing, carboxymethyl-forming);
   acetyl-CoA + H2O + glyoxylate → H+ + coenzyme A + (S)-malate  (cytoplasm)
   Genes: KLMA_60243

812. (S)-malate:NAD+ oxidoreductase
   NAD + (S)-malate → H+ + oxaloacetate + NADH  (cytoplasm)
   Genes: KLMA_60167

813. ATP:oxaloacetate carboxy-lyase (transphosphorylating;phosphoenolpyruvate-forming)
   ATP + oxaloacetate → carbon dioxide + ADP + phosphoenolpyruvate  (cytoplasm)
   Genes: KLMA_30719

814. ATP:pyruvate 2-O-phosphotransferase
   H+ + ADP + phosphoenolpyruvate → pyruvate + ATP  (cytoplasm)
   Genes: KLMA_60219

815. pyruvate:thiamin diphosphate acetaldehydetransferase (decarboxylating)
   pyruvate + TDP → 2-(alpha-hydroxyethyl)thiamine diphosphate + carbon dioxide + H+  (cytoplasm)
   Genes: KLMA_30105

816. 2-(alpha-hydroxyethyl)thiamine diphosphate[c]=>acetaldehyde[c]+TDP[c]
   2-(alpha-hydroxyethyl)thiamine diphosphate + 2 H+ → TDP + acetaldehyde  (cytoplasm)
   Genes: KLMA_60075

817. Acetaldehyde:NAD+ oxidoreductase
   H2O + acetaldehyde + NAD → 2 H+ + acetate + NADH  (cytoplasm)
   Genes: KLMA_20673

818. Acetaldehyde:NAD+ oxidoreductase
   H2O + acetaldehyde + NAD → 2 H+ + acetate + NADH  (cytoplasm)
   Genes: KLMA_50012

819. Acetaldehyde:NAD+ oxidoreductase
   H2O + acetaldehyde + NAD → 2 H+ + acetate + NADH  (cytoplasm)
   Genes: KLMA_40404

820. Acetaldehyde:NAD+ oxidoreductase
   H2O + acetaldehyde + NAD → 2 H+ + acetate + NADH  (cytoplasm)
   Genes: KLMA_10742

821. Acetaldehyde:NAD+ oxidoreductase
   H2O + acetaldehyde + NAD → 2 H+ + acetate + NADH  (cytoplasm)
   Genes: KLMA_20672

822. Ethanol:NADP+ oxidoreductase
   H+ + acetaldehyde + NADPH → NADP(+) + ethanol  (cytoplasm)
   Genes: KLMA_40102

823. alcohol dehydrogenase (ethanol to acetaldehyde)
   NAD + ethanol → H+ + acetaldehyde + NADH  (cytoplasm)
   Genes: KLMA_40220

824. Ethanol:NADP+ oxidoreductase
   H+ + acetaldehyde + NADPH → NADP(+) + ethanol  (cytoplasm)
   Genes: KLMA_40220

825. 2,5-dioxopentanoate:NADP+ 5-oxidoreductase
   H2O + NADP(+) + 2,5-dioxopentanoate → 2 H+ + NADPH + 2-oxoglutarate  (cytoplasm)
   Genes: KLMA_10742

826. L-Cysteine:2-oxoglutarate aminotransferase
   2-oxoglutarate + L-cysteine → L-glutamate + mercaptopyruvate  (cytoplasm)
   Genes: KLMA_40083

827. L-Cysteine:2-oxoglutarate aminotransferase
   L-glutamate + mercaptopyruvate → 2-oxoglutarate + L-cysteine  (cytoplasm)
   Genes: KLMA_20153

828. L-cysteine:2-oxoglutarate aminotransferase
   2-oxoglutarate + L-cysteine → mercaptopyruvate + DL-glutamate  (cytoplasm)
   Genes: KLMA_20153

829. L-cysteine:2-oxoglutarate aminotransferase
   mercaptopyruvate + DL-glutamate → 2-oxoglutarate + L-cysteine  (cytoplasm)
   Genes: KLMA_20153

830. L-cysteine:2-oxoglutarate aminotransferase
   2-oxoglutarate + L-cysteine → mercaptopyruvate + DL-glutamate  (cytoplasm)
   Genes: KLMA_40083

831. L-cysteine:2-oxoglutarate aminotransferase
   mercaptopyruvate + DL-glutamate → 2-oxoglutarate + L-cysteine  (cytoplasm)
   Genes: KLMA_40083

832. L-cysteate:2-oxoglutarate aminotransferase
   2-oxoglutarate + L-cysteate → L-glutamate + 3-sulfopyruvate  (cytoplasm)
   Genes: KLMA_20153

833. L-Cysteine:2-oxoglutarate aminotransferase
   L-glutamate + mercaptopyruvate → 2-oxoglutarate + L-cysteine  (cytoplasm)
   Genes: KLMA_40083

834. L-cysteate:2-oxoglutarate aminotransferase
   2-oxoglutarate + L-cysteate → L-glutamate + 3-sulfopyruvate  (cytoplasm)
   Genes: KLMA_40083

835. L-cysteate:2-oxoglutarate aminotransferase
   L-glutamate + 3-sulfopyruvate → 2-oxoglutarate + L-cysteate  (cytoplasm)
   Genes: KLMA_20153

836. 3-sulfino-L-alanine:2-oxoglutarate aminotransferase
   2-oxoglutarate + 3-sulfino-L-alanine → L-glutamate + 3-sulfinylpyruvate  (cytoplasm)
   Genes: KLMA_20153

837. L-cysteate:2-oxoglutarate aminotransferase
   L-glutamate + 3-sulfopyruvate → 2-oxoglutarate + L-cysteate  (cytoplasm)
   Genes: KLMA_40083

838. 3-sulfino-L-alanine:2-oxoglutarate aminotransferase
   2-oxoglutarate + 3-sulfino-L-alanine → L-glutamate + 3-sulfinylpyruvate  (cytoplasm)
   Genes: KLMA_40083

839. 4-methylthio-2-oxobutanoate[c]+L-glutamate[c]<=>2-oxoglutarate[c]+L-methionine[c]
   L-glutamate + 4-methylthio-2-oxobutanoate → 2-oxoglutarate + L-methionine  (cytoplasm)
   Genes: KLMA_20153

840. 4-methylthio-2-oxobutanoate[c]+L-glutamate[c]<=>2-oxoglutarate[c]+L-methionine[c]
   2-oxoglutarate + L-methionine → L-glutamate + 4-methylthio-2-oxobutanoate  (cytoplasm)
   Genes: KLMA_20153

841. 1,2-dihydroxy-5-(methylthio)pent-1-en-3-one:oxygen oxidoreductase (formate-forming)
   2 H+ + formate + 4-methylthio-2-oxobutanoate → oxygen + 1,2-dihydroxy-5-(methylthio)pent-1-en-3-one  (cytoplasm)
   Genes: KLMA_50412

842. 1,2-dihydroxy-5-(methylthio)pent-1-en-3-one:oxygen oxidoreductase (formate- and CO-forming)
   oxygen + 1,2-dihydroxy-5-(methylthio)pent-1-en-3-one → 2 H+ + formate + 3-(methylthio)propionic acid + CO  (cytoplasm)
   Genes: KLMA_50412

843. 1,2-dihydroxy-5-(methylthio)pent-1-en-3-one:oxygen oxidoreductase (formate- and CO-forming)
   2 H+ + formate + 3-(methylthio)propionic acid + CO → oxygen + 1,2-dihydroxy-5-(methylthio)pent-1-en-3-one  (cytoplasm)
   Genes: KLMA_50412

844. 1,2-dihydroxy-5-(methylthio)pent-1-en-3-one:oxygen oxidoreductase (formate-forming)
   oxygen + 1,2-dihydroxy-5-(methylthio)pent-1-en-3-one → 2 H+ + formate + 4-methylthio-2-oxobutanoate  (cytoplasm)
   Genes: KLMA_50412

845. 4-methylthio-2-oxobutanoate[c]+L-glutamate[c]<=>2-oxoglutarate[c]+L-methionine[c]
   L-glutamate + 4-methylthio-2-oxobutanoate → 2-oxoglutarate + L-methionine  (cytoplasm)
   Genes: KLMA_40083

846. 4-methylthio-2-oxobutanoate[c]+L-glutamate[c]<=>2-oxoglutarate[c]+L-methionine[c]
   2-oxoglutarate + L-methionine → L-glutamate + 4-methylthio-2-oxobutanoate  (cytoplasm)
   Genes: KLMA_40083

847. L-Leucine:2-oxoglutarate aminotransferase
   L-glutamate + 4-methyl-2-oxopentanoate → 2-oxoglutarate + L-leucine  (cytoplasm)
   Genes: KLMA_10514

848. L-Leucine:2-oxoglutarate aminotransferase
   2-oxoglutarate + L-leucine → L-glutamate + 4-methyl-2-oxopentanoate  (cytoplasm)
   Genes: KLMA_10514

849. 4-methyl-2-oxopentanoate decarboxylase
   H+ + 4-methyl-2-oxopentanoate → carbon dioxide + 3-methylbutanal  (cytoplasm)
   Genes: KLMA_40053

850. aldehyde dehydrogenase (isoamyl alcohol, NAD)
   H+ + NADH + 3-methylbutanal → NAD + isoamylol  (cytoplasm)
   Genes: KLMA_40102

851. alcohol acetyltransferase (isoamyl alcohol)
   acetyl-CoA + isoamylol → coenzyme A + isoamyl acetate  (cytoplasm)
   Genes: KLMA_30203

852. isoamyl acetate-hydrolyzing esterase
   H2O + isoamyl acetate → H+ + acetate + isoamylol  (cytoplasm)
   Genes: KLMA_20604

853. aldehyde dehydrogenase (isoamyl alcohol, NAD)
   H+ + NADH + 3-methylbutanal → NAD + isoamylol  (cytoplasm)
   Genes: KLMA_40220

854. aldehyde dehydrogenase (isoamyl alcohol, NAD)
   H+ + NADH + 3-methylbutanal → NAD + isoamylol  (cytoplasm)
   Genes: KLMA_80306

855. aldehyde dehydrogenase (isoamyl alcohol, NAD)
   H+ + NADH + 3-methylbutanal → NAD + isoamylol  (cytoplasm)
   Genes: KLMA_20158

856. aldehyde dehydrogenase (isoamyl alcohol, NAD)
   H+ + NADH + 3-methylbutanal → NAD + isoamylol  (cytoplasm)
   Genes: KLMA_20005

857. aldehyde dehydrogenase (isoamyl alcohol, NAD)
   H+ + NADH + 3-methylbutanal → NAD + isoamylol  (cytoplasm)
   Genes: KLMA_50315

858. aldehyde dehydrogenase (isoamyl alcohol, NAD)
   H+ + NADH + 3-methylbutanal → NAD + isoamylol  (cytoplasm)
   Genes: KLMA_40624

859. aldehyde dehydrogenase (isoamyl alcohol, NADP)
   H+ + NADPH + 3-methylbutanal → NADP(+) + isoamylol  (cytoplasm)
   Genes: KLMA_80339

860. 2,5-dioxopentanoate:NADP+ 5-oxidoreductase
   H2O + NADP(+) + 2,5-dioxopentanoate → 2 H+ + NADPH + 2-oxoglutarate  (cytoplasm)
   Genes: KLMA_20672

861. L-Valine:2-oxoglutarate aminotransferase
   2-oxoglutarate + L-valine → L-glutamate + 3-methyl-2-oxobutanoate  (cytoplasm)
   Genes: KLMA_10514

862. L-Valine:2-oxoglutarate aminotransferase
   L-glutamate + 3-methyl-2-oxobutanoate → 2-oxoglutarate + L-valine  (cytoplasm)
   Genes: KLMA_10514

863. L-Isoleucine:2-oxoglutarate aminotransferase
   2-oxoglutarate + L-isoleucine → L-glutamate + (S)-3-methyl-2-oxopentanoate  (cytoplasm)
   Genes: KLMA_10514

864. L-Isoleucine:2-oxoglutarate aminotransferase
   L-glutamate + (S)-3-methyl-2-oxopentanoate → 2-oxoglutarate + L-isoleucine  (cytoplasm)
   Genes: KLMA_10514

865. acetyl-CoA:2-oxoglutarate C-acetyltransferase (thioester-hydrolysing, carboxymethyl forming)
   acetyl-CoA + H2O + 2-oxoglutarate → H+ + coenzyme A + homocitrate  (cytoplasm)
   Genes: KLMA_10771

866. homocitrate[c]<=>homoisocitrate[c]
   homocitrate → homoisocitrate  (cytoplasm)
   Genes: KLMA_30527

867. (1R,2S)-1-hydroxybutane-1,2,4-tricarboxylate:NAD+ oxidoreductase (decarboxylating)
   NAD + homoisocitrate → carbon dioxide + NADH + 2-oxoadipic acid  (cytoplasm)
   Genes: KLMA_80130

868. L-2-aminoadipate:2-oxoglutarate aminotransferase
   L-glutamate + 2-oxoadipic acid → 2-oxoglutarate + L-2-aminoadipate  (cytoplasm)
   Genes: KLMA_20431

869. acetyl-CoA:2-oxoglutarate C-acetyltransferase (thioester-hydrolysing, carboxymethyl forming)
   acetyl-CoA + H2O + 2-oxoglutarate → H+ + coenzyme A + homocitrate  (cytoplasm)
   Genes: KLMA_60493

870. N6-(L-1,3-Dicarboxypropyl)-L-lysine:NAD+ oxidoreductase (L-lysine-forming)
   H+ + NADH + 2-oxoglutarate + L-lysine → H2O + NAD + L-saccharopine  (cytoplasm)
   Genes: KLMA_40368

871. N6-(L-1,3-Dicarboxypropyl)-L-lysine:NAD+ oxidoreductase (L-lysine-forming)
   H2O + NAD + L-saccharopine → H+ + NADH + 2-oxoglutarate + L-lysine  (cytoplasm)
   Genes: KLMA_40368

872. L-2-aminoadipate:2-oxoglutarate aminotransferase
   2-oxoglutarate + L-2-aminoadipate → L-glutamate + 2-oxoadipic acid  (cytoplasm)
   Genes: KLMA_20431

873. N6-(L-1,3-Dicarboxypropyl)-L-lysine:NADP+ oxidoreductase
   H+ + NADPH + L-glutamate + L-allysine → H2O + NADP(+) + L-saccharopine  (cytoplasm)
   Genes: KLMA_40016

874. N6-(L-1,3-Dicarboxypropyl)-L-lysine:NADP+ oxidoreductase
   H2O + NADP(+) + L-saccharopine → H+ + NADPH + L-glutamate + L-allysine  (cytoplasm)
   Genes: KLMA_40016

875. L-2-Aminoadipate-6-semialdehyde:NAD+ 6-oxidoreductase
   H2O + NAD + L-allysine → 2 H+ + NADH + L-2-aminoadipate  (cytoplasm)
   Genes: KLMA_80299

876. L-2-aminoadipate-6-semialdehyde:NAD(P)+ 6-oxidoreductase;
   ATP + L-2-aminoadipate → diphosphate + L-2-aminoadipate adenylate  (cytoplasm)
   Genes: KLMA_80299

877. L-2-Aminoadipate-6-semialdehyde:NAD(P)+ 6-oxidoreductase
   L-2-aminoadipate adenylate + holo-Lys2 → AMP + alpha-aminoadipoyl-S-acyl enzyme  (cytoplasm)
   Genes: KLMA_80299

878. L-2-Aminoadipate-6-semialdehyde:NAD(P)+ 6-oxidoreductase
   H+ + NADPH + alpha-aminoadipoyl-S-acyl enzyme → NADP(+) + L-allysine + holo-Lys2  (cytoplasm)
   Genes: KLMA_80299

879. L-2-Aminoadipate-6-semialdehyde:NADP+ 6-oxidoreductase
   H2O + NADP(+) + L-allysine → 2 H+ + NADPH + L-2-aminoadipate  (cytoplasm)
   Genes: KLMA_80299

880. L-2-Aminoadipate-6-semialdehyde:NAD+ 6-oxidoreductase
   2 H+ + NADH + L-2-aminoadipate → H2O + NAD + L-allysine  (cytoplasm)
   Genes: KLMA_80299

881. L-2-Aminoadipate-6-semialdehyde:NADP+ 6-oxidoreductase
   2 H+ + NADPH + L-2-aminoadipate → H2O + NADP(+) + L-allysine  (cytoplasm)
   Genes: KLMA_80299

882. Xylitol:NADP+ oxidoreductase
   NADP(+) + xylitol → H+ + NADPH + D-xylose  (cytoplasm)
   Genes: KLMA_10683